Aminosugar metabolism in Escherichia coli KTE111
Subsystem of AGORA2 Escherichia coli KTE111, a genome-scale metabolic model of Escherichia coli KTE111, version 2.01. It holds 17 reactions and 30 genes.

1. N-Acetylneuraminate lyase, EC 4.1.3.3
   N-acetylneuraminate → N-acetyl-D-mannosamine + Pyruvate  (cytosol)
   Genes: (WP_000224714.1 or A1WY_RS04605) or (WP_000224714.1 or A1WY_RS04605)

2. N-Acetyl-D-Mannosamine Kinase, EC 2.7.1.60
   N-acetyl-D-mannosamine + ATP → N-acetyl-D-mannosamine 6-phosphate(2-) + ADP + H+  (cytosol)
   Genes: WP_000209011.1 or A1WY_RS04620

3. N-acetylmannosamine 6-phosphate epimerase, EC 5.1.3.9
   N-acetyl-D-mannosamine 6-phosphate(2-) ⇌ N-acetyl-D-glucosamine 6-phosphate(2-)  (cytosol)
   Genes: A1WY_RS04615

4. Phosphoacetylglucosamine Mutase, EC 5.4.2.3
   N-acetyl-D-glucosamine 6-phosphate(2-) ⇌ N-Acetyl-D-glucosamine 1-phosphate  (cytosol)
   Genes: A1WY_RS20145 or WP_000816480.1 or WP_000090611.1

5. UDP-N-Acetylglucosamine Diphosphorylase, EC 2.7.7.23
   N-Acetyl-D-glucosamine 1-phosphate + H+ + UTP → Diphosphate + UDP-N-acetyl-alpha-D-glucosamine(2-)  (cytosol)
   Genes: 1182706.3.4566_5_4.peg

6. UDP-N-acetylglucosamine 2-epimerase, EC 5.1.3.14
   UDP-N-acetyl-alpha-D-glucosamine(2-) ⇌ UDP-N-acetyl-D-mannosamine  (cytosol)
   Genes: WP_001340422.1 or A1WY_RS01720

7. UDP-N-acetyl-D-mannosamine oxidoreductase, EC 1.1.1.336
   H2O + 2 NAD+ + UDP-N-acetyl-D-mannosamine → 3 H+ + 2 NADH + UDP-N-acetyl-D-mannosaminouronate  (cytosol)
   Genes: A1WY_RS01715 or WP_000006621.1

8. UDP-N-acetyl-D-glucosamine 2-epimerase (Hydrolysis), EC 3.2.1.183, 5.1.3.14, 5.1.3.7
   H2O + UDP-N-acetyl-alpha-D-glucosamine(2-) ⇌ N-acetyl-D-mannosamine + H+ + UDP  (cytosol)
   Genes: WP_001340422.1 or A1WY_RS01720

9. UDP-N-Acetylglucosamine 4-Epimerase, EC 5.1.3.7
   UDP-N-acetyl-alpha-D-glucosamine(2-) ⇌ UDP-N-acetyl-D-galactosamine(2-)  (cytosol)
   Genes: A1WY_RS16605 or (WP_001265438.1 or A1WY_RS16605 or WP_001567696.1)

10. UDP-N-acetylglucosamine acyltransferase, EC 2.3.1.129
   (R)-3-Hydroxytetradecanoyl-[acyl-carrier protein] + UDP-N-acetyl-alpha-D-glucosamine(2-) ⇌ acyl carrier protein + UDP-3-O-(3-hydroxytetradecanoyl)-N-acetylglucosamine  (cytosol)
   Genes: WP_000565966.1 or A1WY_RS19190

11. UDP-N-acetylglucosamine 1-carboxyvinyltransferase (EC 2.5.1.7)
   Phosphoenolpyruvate + UDP-N-acetyl-alpha-D-glucosamine(2-) ⇌ phosphate + UDP-N-acetyl-3-O-(1-carboxyvinyl)-D-glucosamine  (cytosol)
   Genes: WP_000357259.1 or A1WY_RS04780

12. N-Acetylglucosamine-6-Phosphate Deacetylase, EC 3.5.1.25
   N-acetyl-D-glucosamine 6-phosphate(2-) + H2O → Acetate + D-Glucosamine 6-phosphate  (cytosol)
   Genes: WP_001326623.1 or A1WY_RS16980 or WP_000271153.1

13. Glucosamine-6-Phosphate Deaminase, EC 3.5.99.6
   D-Glucosamine 6-phosphate + H2O → D-Fructose 6-phosphate + Ammonium  (cytosol)
   Genes: A1WY_RS16975 or WP_000766900.1 or WP_001237072.1

14. Glutamine-Fructose-6-Phosphate Transaminase, EC 2.6.1.16
   D-Fructose 6-phosphate + L-glutamine → D-Glucosamine 6-phosphate + L-glutamate  (cytosol)
   Genes: 1182706.3.4565.peg

15. Hexosaminidase, EC 3.2.1.52
   N,N-diacetylchitobiose + H2O ⇌ 2 N-acetyl-D-glucosamine  (cytosol)
   Genes: WP_000529320.1

16. UDPglucosamine 4-epimerase
   UDP-glucosamine ⇌ UDP-galactosamine  (cytosol)
   Genes: WP_001567696.1 or A1WY_RS16605 or WP_001265438.1

17. Hexokinase (D-Glucosamine:ATP), EC 2.7.1.1, 2.7.1.8
   ATP + D-Glucosamine → ADP + D-Glucosamine 6-phosphate + H+  (cytosol)
   Genes: A1WY_RS09690 or WP_001208118.1